Carboxydothermus hydrogenoformans Z-2901 (ModelSEED/ProjectNotebooks): Glyoxylate and dicarboxylate metabolism
Organism: Carboxydothermus hydrogenoformans
5 reactions and 12 genes.
The model file names no subsystems; reactions are grouped by the subsystem or pathway that their identifiers have in BiGG, VMH, KEGG or MetaCyc, so a group may be only a fragment of its pathway.

reaction | equation | compartment | EC | gene rule | PMID
rxn00979: glycolaldehyde:NAD+ oxidoreductase | H2O + Glycolaldehyde + NAD <-> 2 H+ + Glycolate + NADH | cytosol | 1.2.1.21 | GAP | -
rxn00333: (S)-2-Hydroxy-acid:oxygen 2-oxidoreductase | Glycolate + O2 -> H2O2 + Glyoxalate | cytosol | 1.1.3.15 | peg_1340 | -
rxn00371: Formate:NAD+ oxidoreductase | Formate + NAD -> CO2 + NADH | cytosol | 1.17.1.9, 1.2.1.2 | peg_2243 or peg_981 or peg_982 or peg_987 | -
rxn02168: (3R)-3-Hydroxybutanoyl-CoA hydro-lyase | (R)-3-Hydroxybutanoyl-CoA <-> H2O + Crotonyl-CoA | cytosol | 4.2.1.55 | peg_1332 or peg_1748 | -
rxn00245: (R,R)-Tartrate hydro-lyase | Tartrate -> H2O + Oxaloacetate | cytosol | 4.2.1.32 | peg_574 or peg_575 or peg_1426 or peg_1427 | -

Genes: GAP, peg_1340, peg_2243, peg_981, peg_982, peg_987, peg_1332, peg_1748, peg_574, peg_575, peg_1426, peg_1427